bin_24_unicycler (gzampieri/coco_paper): Folate Metabolism
Organism: an organism or community that the file does not name
7 reactions and 10 genes.
The model file names no subsystems; reactions are grouped by the subsystem or pathway that their identifiers have in BiGG, VMH, KEGG or MetaCyc, so a group may be only a fragment of its pathway.

reaction | equation | compartment | EC | gene rule | PMID
FTHFLi: Formate-tetrahydrofolate ligase | ATP + Formate + 5,6,7,8-Tetrahydrofolate -> 10-Formyltetrahydrofolate + ADP + Phosphate | cytosol | 6.3.4.3 | bin_24_unicycler__3_123 | -
MTHFC: Methenyltetrahydrofolate cyclohydrolase | H2O + 5,10-Methenyltetrahydrofolate <-> 10-Formyltetrahydrofolate + H+ | cytosol | 3.5.4.9 | bin_24_unicycler__14_2 or bin_24_unicycler__1_235 or bin_24_unicycler__3_123 | -
GCALDD: Glycolaldehyde dehydrogenase | Glycolaldehyde + H2O + NAD+ -> Glycolate + 2 H+ + NADH | cytosol | 1.2.1.21 | - | -
GLYCL: Glycine Cleavage System | Glycine + NAD+ + 5,6,7,8-Tetrahydrofolate -> CO2 + 5,10-Methylenetetrahydrofolate + NADH + Ammonium | cytosol | 2.1.2.10 | bin_24_unicycler__24_10 or bin_24_unicycler__5_73 or (bin_24_unicycler__2_293 and bin_24_unicycler__5_71 and bin_24_unicycler__5_72 and bin_24_unicycler__5_74) or (bin_24_unicycler__2_293 and bin_24_unicycler__5_71 and bin_24_unicycler__5_72 and bin_24_unicycler__5_73 and bin_24_unicycler__5_74) | -
MTHFD: Methylenetetrahydrofolate dehydrogenase (NADP) | 5,10-Methylenetetrahydrofolate + NADP+ <-> 5,10-Methenyltetrahydrofolate + NADPH | cytosol | 1.5.1.5 | bin_24_unicycler__1_235 | -
HPPK: 2-amino-4-hydroxy-6-hydroxymethyldihydropteridine diphosphokinase | ATP + 2 Amino 4 hydroxy 6 hydroxymethyl 7 8 dihydropteridine -> AMP + H+ + 2 Amino 4 hydroxy 6 hydroxymethyl 7 8 dihydropteridine diphosphate C7H8N5O8P2 | cytosol | - | - | -
FOLD3: Dihydropteroate synthase | 4-Aminobenzoate + 2 Amino 4 hydroxy 6 hydroxymethyl 7 8 dihydropteridine diphosphate C7H8N5O8P2 -> Dihydropteroate + Diphosphate | cytosol | 2.5.1.15 | bin_24_unicycler__14_4 | -

Genes: bin_24_unicycler__14_4, bin_24_unicycler__3_123, bin_24_unicycler__24_10, bin_24_unicycler__5_73, bin_24_unicycler__2_293, bin_24_unicycler__5_71, bin_24_unicycler__5_72, bin_24_unicycler__5_74, bin_24_unicycler__14_2, bin_24_unicycler__1_235